One subsystem of blankName (saracardoso/Metabolic_Models), a genome-scale metabolic model of Homo sapiens: 17 reactions and 33 genes.

1. MAR03933, EC 1.1.1.284
   formylglutathione + H+ + NADH <-> hydroxymethylglutathione + NAD+  (cytosol)
   Genes: ADH5
   Evidence: PMID 18288723

2. MAR03937, EC 3.1.2.12
   formylglutathione + H2O -> formate + GSH + H+  (cytosol)
   Genes: ESD
   Evidence: PMID 18288723

3. MAR04116, EC 1.11.1.9, 1.11.1.15
   2 GSH + H2O2 -> GSSG + 2 H2O  (cytosol)
   Genes: GPX7 or PRDX1 or PRDX6 or PRDX5 or GPX8 or PRDX3 or GPX4 or PRDX2 or GPX2 or GPX6 or GPX3 or GPX5 or GPX1
   Evidence: PMID 12427732, 2229017, 25178, 28781, 4209402, 6882790, 7437054 Closed in the default model.

4. MAR03868, EC 1.8.1.7
   GSSG + H+ + NADH -> 2 GSH + NAD+  (cytosol)
   Genes: GSR
   Evidence: PMID 10781871, 12821209, 237878, 31912, 4380255, 8981046, 9621574 Closed in the default model.

5. MAR04175, EC 2.3.2.2, 3.4.11.4
   GSH + H2O -> cys-gly + glutamate  (cytosol)
   Genes: GGT5 or GGT1 or GGTLC2 or GGT7 or GGT2P or GGT6 or GGTLC3
   Evidence: PMID 1968061, 3511062 Closed in the default model.

6. MAR04328, EC 3.4.11.1, 3.4.11.2
   cys-gly + H2O -> cysteine + glycine  (cytosol)
   Genes: LAP3 or NPEPPS or ANPEP
   Evidence: PMID 16189153, 9751082 Closed in the default model.

7. MAR04324, EC 6.3.2.2
   ATP + cysteine + glutamate -> ADP + gamma-glutamyl-cysteine + H+ + Pi  (cytosol)
   Genes: GCLC and GCLM
   Evidence: PMID 10218110, 10978506

8. MAR04326, EC 6.3.2.3
   ATP + gamma-glutamyl-cysteine + glycine -> ADP + GSH + H+ + Pi  (cytosol)
   Genes: GSS
   Evidence: PMID 10978506, 11080313, 2888673

9. MAR08769, EC 2.3.2.2
   alanine [cytosol] + GSH [cytosol] -> (5-L-glutamyl)-L-amino acid [extracellular] + cys-gly [extracellular]
   Genes: GGT5 or GGT1 or GGTLC2 or GGT7 or GGT2P or GGTLC1 or GGT6

10. MAR08770, EC 2.3.2.4
   (5-L-glutamyl)-L-amino acid [extracellular] -> 5-oxoproline [cytosol] + alanine [cytosol]
   Genes: GGCT or GGACT

11. MAR03889, EC 3.5.2.9
   5-oxoproline + ATP + 2 H2O -> ADP + glutamate + H+ + Pi  (cytosol)
   Genes: OPLAH
   Evidence: PMID 10078874, 9516961 Closed in the default model.

12. MAR04329, EC 3.4.11.1, 3.4.11.2
   cys-gly + H2O -> cysteine + glycine  (extracellular)
   Genes: LAP3 or NPEPPS or ANPEP
   Evidence: PMID 16189153, 9751082 Closed in the default model.

13. MAR04708, EC 2.3.2.4
   gamma-glutamyl-cysteine -> 5-oxoproline + cysteine  (cytosol)
   Genes: GGCT or GGACT
   Evidence: PMID 6137189 Closed in the default model.

14. MAR04120, EC 1.11.1.9, 1.11.1.15
   2 GSH + H2O2 -> GSSG + 2 H2O  (extracellular)
   Genes: GPX7 or PRDX1 or PRDX6 or PRDX5 or GPX8 or PRDX3 or GPX4 or PRDX2 or GPX2 or GPX6 or GPX3 or GPX5 or GPX1
   Evidence: PMID 12427732, 2229017, 25178, 28781, 4209402, 6882790, 7437054

15. MAR04176, EC 2.3.2.2, 3.4.11.4
   GSH + H2O -> cys-gly + glutamate  (extracellular)
   Genes: GGT5 or GGT1 or GGTLC2 or GGT7 or GGT2P or GGT6 or GGTLC3
   Evidence: PMID 1968061, 3511062 Closed in the default model.

16. MAR03869, EC 1.8.1.7
   GSSG + H+ + NADH -> 2 GSH + NAD+  (mitochondria)
   Genes: GSR
   Evidence: PMID 10781871, 12821209, 237878, 31912, 4380255, 8981046, 9621574

17. MAR04121, EC 1.11.1.9, 1.11.1.15
   2 GSH + H2O2 -> GSSG + 2 H2O  (mitochondria)
   Genes: GPX7 or PRDX1 or PRDX6 or PRDX5 or GPX8 or PRDX3 or GPX4 or PRDX2 or GPX2 or GPX6 or GPX3 or GPX5 or GPX1
   Evidence: PMID 12427732, 2229017, 25178, 28781, 4209402, 6882790, 7437054 Closed in the default model.

Subsystem: Glutathione metabolism